868129.3 (emmamglass/ProbioticsAndWomensHealth): Nitrotoluene degradation
Organism: Prevotella bivia DSM 20514
3 reactions and 1 gene.
The model file names no subsystems; reactions are grouped by the subsystem or pathway that their identifiers have in BiGG, VMH, KEGG or MetaCyc, so a group may be only a fragment of its pathway.
Gene identifiers with a prefix, such as chry:CEY12_00760, appear to be sequence matches in KEGG and can belong to other species.

- Trinitrotoluene + 2 NADPH + 2 H+ <-> 4-Hydroxylamino-2,6-dinitrotoluene + H2O + 2 NADP in the cytosol. rxn07804 (EC 1.-.-.-), encoded by chry:CEY12_00760.
- 2 NADH + 2 H+ + Trinitrotoluene <-> H2O + 2 NAD + 4-Hydroxylamino-2,6-dinitrotoluene in the cytosol. rxn07807 (EC 1.-.-.-), encoded by chry:CEY12_00760.
- 2 NADH + 2 H+ + Trinitrotoluene <-> 2-Hydroxylamino-4,6-dinitrotoluene + H2O + 2 NAD in the cytosol. rxn07832 (EC 1.-.-.-), encoded by chry:CEY12_00760.